Generated by homology with MetaCyc database (JunGeng/Microbiota-D3): poly(3-O-beta-D-glucopyranosyl-N-acetylgalactosamine 1-phosphate) wall teichoic acid biosynthesis
Organism: an organism or community that the file does not name
4 reactions and 4 genes.

- di-trans,octa-cis-undecaprenyl phosphate + UDP-N-acetyl-alpha-D-glucosamine → N-acetyl-alpha-D-glucosaminyldiphospho-ditrans,octacis-undecaprenol + UMP in the system. undecaprenyl-phosphate N-acetylglucosaminyl 1-phosphate transferase;UDP-N-acetylglucosaminemdashundecaprenyl-phosphate N-acetylglucosaminephosphotransferase (EC 2.7.8.33), encoded by WP_056948881.1. Rhea 28091; KEGG R08856.
- N-acetyl-alpha-D-glucosaminyldiphospho-ditrans,octacis-undecaprenol + UDP-N-acetyl-alpha-D-mannosamine → ManNAc-GlcNAc-PP-undecaprenol + H+ + UDP in the system. N-acetylglucosaminyldiphosphoundecaprenol N-acetyl-beta-D-mannosaminyltransferase;UDP-N-acetylmannosamine transferase (EC 2.4.1.187), encoded by WP_076631838.1. Rhea 16054; KEGG R05566.
- CTP + sn-glycerol 3-phosphate + H+ → CDP-glycerol + diphosphate in the system. glycerol-3-phosphate cytidylyltransferase (EC 2.7.7.39), encoded by WP_011375268.1. Rhea 13362; KEGG R00856.
- UDP-N-acetyl-alpha-D-glucosamine ⇌ UDP-N-acetyl-alpha-D-mannosamine in the system. UDP-N-acetylglucosamine 2-epimerase;UDP-N-acetyl glucosamine 2-epimerase (EC 5.1.3.14), encoded by WP_089535181.1. Rhea 17216; KEGG R00420.

Genes: WP_056948881.1, WP_011375268.1, WP_089535181.1, WP_076631838.1